NAD metabolism in Acinetobacter sp SH024
Subsystem of AGORA2 Acinetobacter sp SH024, a genome-scale metabolic model of Acinetobacter sp SH024, version 2.01. It holds 19 reactions and 16 genes.

- L-aspartate + H2O + O2 → Hydrogen peroxide + Ammonium + Oxaloacetate in the cytosol. L-aspartate oxidase (EC 1.4.3.16), encoded by HMPREF0013_RS15745. MetaNetX MNXR81763.
- L-aspartate + Fumarate → H+ + Iminoaspartate + Succinate in the cytosol. L-aspartate oxidase (EC 1.4.3.16), no gene assigned.
- Dihydroxyacetone phosphate + Iminoaspartate → 2 H2O + phosphate + quinolinate(2-) in the cytosol. quinolinate synthase (EC 4.1.99.-), encoded by HMPREF0013_RS12505. MetaNetX MNXR84092.
- 2 H+ + 5-Phospho-alpha-D-ribose 1-diphosphate + quinolinate(2-) → CO2 + Nicotinate D-ribonucleotide + Diphosphate in the cytosol. Nicotinate-Nucleotide Diphosphorylase (Carboxylating) (EC 2.4.2.19), encoded by HMPREF0013_RS22970. Rhea 12736; KEGG R03348; MetaNetX MNXR101980.
- ATP + H+ + Nicotinate D-ribonucleotide → Deamino-NAD+ + Diphosphate in the cytosol. Nicotinate-Nucleotide Adenylyltransferase (EC 2.7.7.1, 2.7.7.18), no gene assigned. Rhea 22863; KEGG R03005; MetaNetX MNXR101978.
- ATP + Deamino-NAD+ + Ammonium → AMP + H+ + NAD+ + Diphosphate in the cytosol. NAD synthase (nh3) (EC 6.3.1.5, 6.3.5.1), encoded by HMPREF0013_RS11720. Rhea 21191; KEGG R00189; MetaNetX MNXR101897.
- ATP + Deamino-NAD+ + L-glutamine + H2O → AMP + L-glutamate + H+ + NAD+ + Diphosphate in the cytosol. NAD Synthase (Glutamine-Hydrolysing) (EC 6.3.5.1), encoded by HMPREF0013_RS11720. Rhea 24387; KEGG R00257; MetaNetX MNXR97678.
- 5,6-Dimethylbenzimidazole + Nicotinate D-ribonucleotide → N1-(5-Phospho-alpha-D-ribosyl)-5,6-dimethylbenzimidazole + H+ + Nicotinate in the cytosol. Nicotinate-nucleotide dimethylbenzimidazole phosphoribosyltransferase (EC 2.4.2.21), encoded by HMPREF0013_RS07505. MetaNetX MNXR3837.
- H+ + Nicotinate + 5-Phospho-alpha-D-ribose 1-diphosphate → Nicotinate D-ribonucleotide + Diphosphate in the cytosol. NAPRTase (EC 2.4.2.11), encoded by HMPREF0013_RS19210. MetaNetX MNXR101910.
- H2O + Nicotinate D-ribonucleotide → Nicotinate D-ribonucleoside + phosphate in the cytosol. Nicotinate D-Ribonucleotide Phosphohydrolase (EC 3.1.3.-, 3.1.3.5), encoded by HMPREF0013_RS07040. Rhea 30938; KEGG R03346; MetaNetX MNXR102027.
- H+ + Nicotinate + alpha-D-Ribose 1-phosphate ⇌ Nicotinate D-ribonucleoside + phosphate in the cytosol. nucleotide phosphatase (EC 2.4.2.1), encoded by HMPREF0013_RS19030. MetaNetX MNXR3856.
- L-aspartate + O2 → Hydrogen peroxide + H+ + Iminoaspartate in the cytosol. L-aspartate oxidase (EC 1.4.3.16), encoded by HMPREF0013_RS15745. MetaNetX MNXR81767.
- ATP + NAD+ → ADP + H+ + NADP+ in the cytosol. NAD Kinase (EC 2.7.1.23), encoded by HMPREF0013_RS14450. Rhea 18632; KEGG R00104; MetaNetX MNXR101882.
- dTTP + NAD+ → dTDP + H+ + NADP+ in the cytosol. NAD kinase (dTTP) (EC 2.7.1.23), encoded by HMPREF0013_RS14450. MetaNetX MNXR94325.
- phosphate + N-Ribosylnicotinamide ⇌ H+ + Nicotinamide + alpha-D-Ribose 1-phosphate in the cytosol. Purine-Nucleoside Phosphorylase (EC 2.4.2.-, 2.4.2.1), encoded by HMPREF0013_RS19030. KEGG R02294; MetaNetX MNXR103048.
- H+ + Nicotinamide + 5-Phospho-alpha-D-ribose 1-diphosphate → NMN + Diphosphate in the cytosol. Nicotinamide Ribotide (NMN) Synthetase (EC 2.4.2.12), encoded by HMPREF0013_RS06795. Rhea 16152; KEGG R01271; MetaNetX MNXR101911.
- ATP + H+ + NMN → NAD+ + Diphosphate in the cytosol. nicotinamide-nucleotide adenylyltransferase (EC 2.7.7.1, 2.7.7.18), encoded by HMPREF0013_RS15845. Rhea 21363; KEGG R00137; MetaNetX MNXR95841.
- H2O + Nicotinamide → Nicotinate + Ammonium in the cytosol. nicotinamidase (EC 3.5.1.19), encoded by HMPREF0013_RS19015. MetaNetX MNXR83458.
- NAD+ + NADPH ⇌ NADH + NADP+ in the cytosol. NAD(P) transhydrogenase (B-specific) (EC 1.6.1.1), encoded by HMPREF0013_RS14895 or (HMPREF0013_RS18525 or HMPREF0013_RS18530) or HMPREF0013_RS18535. MetaNetX MNXR3771.